Gut microbiome atlas model msp_0419: Primary bile acid biosynthesis
Organism: Bifidobacterium bifidum (metagenomic species pangenome msp_0419)
8 reactions.
The model file names no subsystems; reactions are grouped by the subsystem or pathway that their identifiers have in BiGG, VMH, KEGG or MetaCyc, so a group may be only a fragment of its pathway.

1. Taurocholate amidohydrolase, EC 3.5.1.24
   H2O + Taurocholate <-> Taurine + Cholate  (cytosol)

2. chenodeoxycholoyltaurine amidohydrolase, EC 3.5.1.24, 3.5.1.74
   H2O + Taurochenodeoxycholate <-> Taurine + Chenodiol  (cytosol)

3. Glycochenodeoxycholate amidohydrolase, EC 3.5.1.24
   H2O + Glycochenodeoxycholate <-> Glycine + Chenodiol  (cytosol)

4. Glycocholate amidohydrolase, EC 3.5.1.24
   H2O + Glycocholate <-> Glycine + Cholate  (cytosol)

5. 3alpha,7alpha-Dihydroxy-5beta-cholestane:NAD+ oxidoreductase, EC 1.1.1.50, 1.1.1.53
   NADH + H+ + 7alpha-Hydroxy-5beta-cholestan-3-one -> NAD + 5beta-Cholestane-3alpha,7alpha-diol  (cytosol)

6. 3alpha,7alpha-Dihydroxy-5beta-cholestane:NADP+ oxidoreductase, EC 1.1.1.50, 1.1.1.53
   NADPH + H+ + 7alpha-Hydroxy-5beta-cholestan-3-one -> NADP + 5beta-Cholestane-3alpha,7alpha-diol  (cytosol)

7. 3alpha,7alpha,12alpha-Trihydroxy-5beta-cholestane:NAD+, EC 1.1.1.50, 1.1.1.53
   NADH + H+ + 7alpha,12alpha-Dihydroxy-5beta-cholestan-3-one -> NAD + 3alpha,7alpha,12alpha-Trihydroxycoprostane  (cytosol)

8. 3alpha,7alpha,12alpha-Trihydroxy-5beta-cholestane:NADP+, EC 1.1.1.50, 1.1.1.53
   NADPH + H+ + 7alpha,12alpha-Dihydroxy-5beta-cholestan-3-one -> NADP + 3alpha,7alpha,12alpha-Trihydroxycoprostane  (cytosol)